Lipid Metabolism in an organism or community that the file does not name
Subsystem of SRR9220317.asm1 (Gibbons-Lab/2021_microbiome_course_data), a genome-scale metabolic model of an organism or community that the file does not name. It holds 8 reactions and 4 genes.
The model file names no subsystems; reactions are grouped by the subsystem or pathway that their identifiers have in BiGG, VMH, KEGG or MetaCyc, so a group may be only a fragment of its pathway.

1. Alkaline phosphatase (ALKP_1)
   Dihydroxyacetone phosphate + H2O → Dihydroxyacetone + Phosphate  (cytosol)
   Genes: k141_24_6

2. Transport by Glut-5 Transporter into Extracellular Space (GLCRt1)
   D-Glucarate [extracellular space] ⇌ D-Glucarate [cytosol]

3. Glycerate kinase (GLYCK_1)
   ATP + (R)-Glycerate → 3-Phospho-D-glycerate + ADP + H+  (cytosol)
   Genes: k141_8_35

4. Glycerophosphodiester phosphodiesterase (Glycerophosphocholine) (GPDDA1_1)
   Sn-Glycero-3-phosphocholine + H2O → Choline + Glycerol 3-phosphate + H+  (extracellular space)
   Genes: k141_23_183

5. Glycerophosphodiester phosphodiesterase (Glycerophosphoethanolamine) (GPDDA2_1)
   Glycerophosphoglycerol + H2O → Glycerol 3-phosphate + Glycerol + H+  (extracellular space)
   Genes: k141_23_183

6. Glycerophosphodiester phosphodiesterase (Glycerophosphoserine) (GPDDA3_1)
   Glycerophosphoserine + H2O → Glycerol 3-phosphate + H+ + L-Serine  (extracellular space)
   Genes: k141_23_183

7. Glycerophosphodiester phosphodiesterase (Glycerophosphoglycerol) (GPDDA4_1)
   Glycerophosphoglycerol [extracellular space] + H2O [cytosol] → Glycerol 3-phosphate [cytosol] + Glycerol [cytosol] + H+ [cytosol]
   Genes: k141_23_183

8. NAD diphosphatase, peroxisomal (NADDPp_1)
   H2O + NAD+ ⇌ AMP + NMN + 2 H+  (cytosol)
   Genes: k141_26_186

Genes: k141_24_6, k141_8_35, k141_23_183, k141_26_186